ST32124_grampos_2022gapclosed (jeremymchacon/comets_protocols): Transport, Outer Membrane
Organism: an organism or community that the file does not name
18 reactions and 4 genes.
The model file names no subsystems; reactions are grouped by the subsystem or pathway that their identifiers have in BiGG, VMH, KEGG or MetaCyc, so a group may be only a fragment of its pathway.

1. 3-methylbutanoic acid transport via diffusion (extracellular to periplasm)
   3-Methylbutanoic acid [extracellular space] ⇌ 3-Methylbutanoic acid [periplasm]
   Genes: ST2760737871

2. 4-hydroxybenzaldehyde transport via diffusion (extracellular to periplasm)
   4-Hydroxybenzaldehyde [extracellular space] ⇌ 4-Hydroxybenzaldehyde [periplasm]
   Genes: ST2760737871

3. 4-Hydroxybenzoate transport (extracellular)
   4-Hydroxybenzoate [extracellular space] ⇌ 4-Hydroxybenzoate [periplasm]
   Genes: ST2760737871

4. Arsenate transporter (extracellular to periplasm)
   Arsenate [extracellular space] ⇌ Arsenate [periplasm]
   Genes: ST2760737871

5. Benzoate transport via diffusion (extracellular to periplasm)
   Benzoate [extracellular space] ⇌ Benzoate [periplasm]
   Genes: ST2760737871

6. CHOLS LPAREN ex RPAREN
   Choline sulfate [extracellular space] ⇌ Choline sulfate [periplasm]
   Genes: ST2760736354

7. Cromate transport via diffusion (extracellular to periplasm)
   Chromate [extracellular space] ⇌ Chromate [periplasm]
   Genes: ST2760737871

8. Fe-enterobactin transport via ton system (extracellular)
   Fe-enterobactin [extracellular space] + H+ [periplasm] → H+ [cytosol] + Fe-enterobactin [periplasm]

9. Guanine transport via diffusion (extracellular to periplasm)
   Guanine [extracellular space] ⇌ Guanine [periplasm]
   Genes: ST2760737871

10. 4-hydroxyphenylacetate transport via diffusion (extracellular to periplasm)
   4-Hydroxyphenylacetate [extracellular space] ⇌ 4-Hydroxyphenylacetate [periplasm]
   Genes: ST2760739949

11. L-cysteate transport via ABC system  (extracellular to periplasm)
   L-Cysteate [extracellular space] ⇌ L-Cysteate [periplasm]
   Genes: ST2760737871

12. Maltohexaose transport via diffusion (extracellular to periplasm) irreversible
   Maltohexaose [extracellular space] → Maltohexaose [periplasm]

13. Oxalate:Formate antiporter (extracellular to periplasm)
   Oxalate [extracellular space] ⇌ Oxalate [periplasm]
   Genes: ST2760737871

14. Protoheme transport irreversible out via diffusion (periplasm to extracellular)
   Protoheme [periplasm] → Protoheme [extracellular space]

15. Salmochelin S4 Fe III transport via ton system extracellular
   H+ [periplasm] + Salmochelin-S4-Fe-III [extracellular space] → H+ [cytosol] + Salmochelin-S4-Fe-III [periplasm]
   Genes: ST2760735861

16. Toluene  outer membrane porin transport
   Toluene [extracellular space] ⇌ Toluene [periplasm]
   Genes: ST2760737871

17. Uridine transport via diffusion (extracellular to periplasm)
   Uridine [periplasm] → Uridine [extracellular space]

18. Vanillate transport via diffusion  extracellular to periplasm
   Vanillate [extracellular space] ⇌ Vanillate [periplasm]

Genes: ST2760737871, ST2760736354, ST2760739949, ST2760735861